One subsystem of Path2Models BMID000000141749, a genome-scale metabolic model of Chromohalobacter salexigens (strain DSM 3043 / ATCC BAA-138 / NCIMB 13768): 21 reactions and 24 genes.
The model assigns no subsystems; reactions are grouped by the KEGG pathway of their KEGG reaction, so a group may be only a fragment of its pathway. Arrows are two-way because the pipeline did not curate directions.

- CoA + acetoacetyl-CoA(4-) <=> 2 acetyl-CoA(4-) in the intracellular. Acetyl-CoA:acetyl-CoA C-acetyltransferase (EC 2.3.1.16, 2.3.1.9), encoded by pcaF or CSAL_RS15535. KEGG R00238.
- CoA + 3-oxopropanoate + NAD(+) <=> NADH(2-) + CO(2) + acetyl-CoA(4-) in the intracellular. 3-Oxopropanoate:NAD+ oxidoreductase (decarboxylating, CoA-acetylating) (EC 1.2.1.-, 1.2.1.18, 1.2.1.27), encoded by CSAL_RS05735 or CSAL_RS12055. KEGG R00705.
- CO(2) + acetyl-CoA(4-) + NADPH <=> CoA + 3-oxopropanoate + NADP(+) in the intracellular. 3-Oxopropanoate:NADP+ oxidoreductase (decarboxylating, CoA-acetylating) (EC 1.2.1.-, 1.2.1.18), encoded by CSAL_RS05735 or CSAL_RS12055. KEGG R00706.
- 3-oxopropanoate + L-alanine zwitterion <=> beta-alanine zwitterion + pyruvate in the intracellular. L-Alanine:3-oxopropanoate aminotransferase (EC 2.6.1.18), encoded by aptA or CSAL_RS00800 or gabT or MetaCyc_GCJW_1394_MONOMER. KEGG R00907.
- 3-oxopropanoate + L-glutamate <=> beta-alanine zwitterion + 2-oxoglutarate in the intracellular. beta-alanine:2-oxoglutarate aminotransferase (EC 2.6.1.19, 2.6.1.55), encoded by CSAL_RS00800 or gabT or aptA or MetaCyc_GCJW_1558_MONOMER. KEGG R00908.
- pyruvate + succinate(2-) <=> (2S,3R)-3-hydroxybutane-1,2,3-tricarboxylate in the intracellular. (2S,3R)-3-hydroxybutane-1,2,3-tricarboxylate pyruvate-lyase (succinate-forming) (EC 4.1.3.30), encoded by prpB or MetaCyc_GCJW_2690_MONOMER. KEGG R00409.
- (2S,3R)-3-hydroxybutane-1,2,3-tricarboxylate <=> (Z)-but-2-ene-1,2,3-tricarboxylate + H2O in the intracellular. (2S,3R)-3-Hydroxybutane-1,2,3-tricarboxylate hydro-lyase (EC 4.2.1.99), encoded by acnB. KEGG R04425.
- (2R,3S)-2-methylcitrate <=> (Z)-but-2-ene-1,2,3-tricarboxylate + H2O in the intracellular. 2-Hydroxybutane-1,2,3-tricarboxylate hydro-lyase (EC 4.2.1.79), encoded by prpD. KEGG R04424.
- H(+) + malonyl-CoA(5-) + NADPH <=> CoA + 3-oxopropanoate + NADP(+) in the intracellular. 3-oxopropanoate:NADP+ oxidoreductase (CoA-malonylating) (EC 1.2.1.-, 1.2.1.18, 1.2.1.75), encoded by CSAL_RS05735 or CSAL_RS12055. KEGG R00740.
- H(+) + NADH(2-) + 3-oxopropanoate <=> NAD(+) + 3-hydroxypropanoate in the intracellular. 3-hydroxypropanoate:NAD+ oxidoreductase (EC 1.1.1.59), no gene assigned. KEGG R01608.
- H(+) + CoA + 3-hydroxypropanoate <=> 3-hydroxypropanoyl-CoA(4-) + H2O in the intracellular. R03158 (EC 3.1.2.4), no gene assigned. KEGG R03158.
- H2O + acryloyl-CoA(4-) <=> 3-hydroxypropanoyl-CoA(4-) in the intracellular. 3-Hydroxypropionyl-CoA hydro-lyase (EC 4.2.1.116, 4.2.1.17), encoded by fadB. KEGG R03045.
- CoA + NAD(+) + (S)-methylmalonate semialdehyde <=> NADH(2-) + CO(2) + propionyl-CoA(4-) in the intracellular. (S)-Methylmalonate semialdehyde:NAD+ oxidoreductase (CoA-propanoylating) (EC 1.2.1.27), encoded by CSAL_RS05735 or CSAL_RS12055. KEGG R00935.
- H(+) + NADH(2-) + (R)-methylmalonyl-CoA(5-) <=> CoA + NAD(+) + (S)-methylmalonate semialdehyde in the intracellular. 3-Oxopropanoate:NAD+ oxidoreductase (decarboxylating, CoA-acetylating) (EC 1.2.1.18), encoded by CSAL_RS05735 or CSAL_RS12055. KEGG R03381.
- H(+) + AMP + propionyl-CoA(4-) <=> CoA + propanoyl-AMP(1-) in the intracellular. Propionyladenylate:CoA propionyltransferase (EC 6.2.1.1, 6.2.1.17), encoded by acs. KEGG R00926.
- H(+) + ATP + propionate <=> diphosphate(3-) + propanoyl-AMP(1-) in the intracellular. ATP:propanoate adenylyltransferase (EC 2.8.3.1, 6.2.1.1, 6.2.1.17), encoded by acs. KEGG R01354.
- H2O + oxaloacetate + propionyl-CoA(4-) <=> H(+) + (2R,3S)-2-methylcitrate + CoA in the intracellular. propanoyl-CoA:oxaloacetate C-propanoyltransferase (thioester-hydrolysing, 1-carboxyethyl-forming) (EC 2.3.3.5, 4.1.3.31), encoded by prpC. KEGG R00931.
- H(+) + malonyl-CoA(5-) + ADP + phosphate <=> acetyl-CoA(4-) + ATP + bicarbonate in the intracellular. Acetyl-CoA:carbon-dioxide ligase (ADP-forming) (EC 6.4.1.2), encoded by CSAL_RS02995 or accD or accB or accC. KEGG R00742.
- methylglyoxal + phosphate <=> glycerone phosphate in the intracellular. glycerone-phosphate phosphate-lyase (methylglyoxal-forming) (EC 4.2.3.3), encoded by CSAL_RS07940 or MetaCyc_GCJW_1827_MONOMER. KEGG R01016.
- ADP + phosphate + succinyl-CoA(5-) <=> CoA + succinate(2-) + ATP in the intracellular. Succinate:CoA ligase (ADP-forming) (EC 6.2.1.4, 6.2.1.5), encoded by sucC or sucD. KEGG R00405.
- H(+) + CoA + succinate(2-) + GTP <=> GDP(2-) + phosphate + succinyl-CoA(5-) in the intracellular. Succinate:CoA ligase (GDP-forming) (EC 6.2.1.4), encoded by sucC or sucD. KEGG R00432.

Subsystem: Propanoate metabolism